Path2Models BMID000000142466: Novobiocin biosynthesis
Organism: Staphylococcus aureus (strain 04-02981)
2 reactions and 3 genes.
The model assigns no subsystems; reactions are grouped by the KEGG pathway of their KEGG reaction, so a group may be only a fragment of its pathway. Arrows are two-way because the pipeline did not curate directions.

1. L-tyrosine:2-oxoglutarate aminotransferase (MNXR32524_i), EC 2.6.1.1, 2.6.1.5, 2.6.1.57, 2.6.1.9
   2-oxoglutarate + L-tyrosine zwitterion ⇌ 3-(4-hydroxyphenyl)pyruvate + L-glutamate  (intracellular)
   Genes: SA2981_0701 or SA2981_2617
   KEGG R00734

2. Prephenate:NAD+ oxidoreductase(decarboxylating) (MNXR4402_i), EC 1.3.1.12, 1.3.1.43, 1.3.1.52
   prephenate + NAD(+) ⇌ NADH(2-) + CO(2) + 3-(4-hydroxyphenyl)pyruvate  (intracellular)
   Genes: SA2981_1319
   KEGG R01728